317018.4 (emmamglass/ProbioticsAndWomensHealth): Nitrotoluene degradation
Organism: Nesterenkonia sandarakina
3 reactions and 1 gene.
The model file names no subsystems; reactions are grouped by the subsystem or pathway that their identifiers have in BiGG, VMH, KEGG or MetaCyc, so a group may be only a fragment of its pathway.
Gene identifiers with a prefix, such as ams:AMIS_43580, appear to be sequence matches in KEGG and can belong to other species.

1. rxn07804, EC 1.-.-.-
   Trinitrotoluene + 2 NADPH + 2 H+ <=> 4-Hydroxylamino-2,6-dinitrotoluene + H2O + 2 NADP  (cytosol)
   Genes: ams:AMIS_43580

2. rxn07807, EC 1.-.-.-
   2 NADH + 2 H+ + Trinitrotoluene <=> H2O + 2 NAD + 4-Hydroxylamino-2,6-dinitrotoluene  (cytosol)
   Genes: ams:AMIS_43580

3. rxn07832, EC 1.-.-.-
   2 NADH + 2 H+ + Trinitrotoluene <=> 2-Hydroxylamino-4,6-dinitrotoluene + H2O + 2 NAD  (cytosol)
   Genes: ams:AMIS_43580